PlantCoreMetabolism v1.3.0 (Toepfer-Lab/Anatomical_Constraints_C4): nitratereductionVI(assimilatory)
Organism: an organism or community that the file does not name
4 reactions.

1. FERREDOXIN--NITRITE-REDUCTASE-RXN:Ferredoxin--nitrite reductase (FERREDOXIN_NITRITE_REDUCTASE_RXN_p), EC 1.7.7.1
   6 Reduced_ferredoxins + 8 H+ + Nitrite -> NH3 + 2 H2O + 6 Oxidized_ferredoxins  (plastid)

2. GLUTAMINESYN-RXN:Glutamate--ammonia ligase (GLUTAMINESYN_RXN_c), EC 6.3.1.2
   0.65 ATP + NH3 + L-Glutamate + 0.35 aATP -> L-Glutamine + 0.55 H+ + 0.7 Pi + 0.3 aPi + 0.5 ADP + 0.5 aADP  (cytoplasm)

3. GLUTAMINESYN-RXN:Glutamate--ammonia ligase (GLUTAMINESYN_RXN_m), EC 6.3.1.2
   0.1 aATP + L-Glutamate + 0.9 ATP + NH3 -> Pi + 0.9 H+ + 0.2 aADP + L-Glutamine + 0.8 ADP  (mitochondrion)

4. GLUTAMINESYN-RXN:Glutamate--ammonia ligase (GLUTAMINESYN_RXN_p), EC 6.3.1.2
   NH3 + 0.9 ATP + 0.1 aATP + L-Glutamate -> 0.8 ADP + 0.9 H+ + Pi + 0.2 aADP + L-Glutamine  (plastid)